One subsystem of met_ana (SBRG/MetPath), a genome-scale metabolic model of Escherichia coli str. K-12 substr. MG1655: 22 reactions and 24 genes.

- L-Alanine + ATP + TRNA(Ala) → L-Alanyl-tRNA(Ala) + AMP + Diphosphate in the cytosol. Alanyl-tRNA synthetase (EC 6.1.1.7), encoded by alaS [b2697].
- L-Arginine + ATP + TRNA(Arg) → AMP + L-Arginyl-tRNA(Arg) + Diphosphate in the cytosol. Arginyl-tRNA synthetase (EC 6.1.1.19), encoded by argS [b1876].
- L-Asparagine + ATP + TRNA(Asn) → AMP + L-Asparaginyl-tRNA(Asn) + Diphosphate in the cytosol. Asparaginyl-tRNA synthetase (EC 6.1.1.22), encoded by asnS [b0930].
- L-Aspartate + ATP + TRNA(Asp) → AMP + L-Aspartyl-tRNA(Asp) + Diphosphate in the cytosol. Aspartyl-tRNA synthetase (EC 6.1.1.12, 6.1.1.23), encoded by aspS [b1866].
- ATP + L-Cysteine + TRNA(Cys) → AMP + L-Cysteinyl-tRNA(Cys) + Diphosphate in the cytosol. Cysteinyl-tRNA synthetase (EC 6.1.1.15, 6.1.1.16), encoded by cysS [b0526].
- ATP + L-Glutamine + TRNA(Gln) → AMP + L-Glutaminyl-tRNA(Gln) + Diphosphate in the cytosol. Glutaminyl-tRNA synthetase (EC 6.1.1.18), encoded by glnS [b0680].
- ATP + Glycine + TRNA(Gly) → AMP + Glycyl-tRNA(Gly) + Diphosphate in the cytosol. Glycyl-tRNA synthetase (EC 6.1.1.14), encoded by glyS [b3559] and glyQ [b3560].
- ATP + L-Histidine + TRNA(His) → AMP + L-Histidyl-tRNA(His) + Diphosphate in the cytosol. Histidyl-tRNA synthetase (EC 6.1.1.21), encoded by hisS [b2514].
- ATP + L-Isoleucine + TRNA(Ile) → AMP + L-Isoleucyl-tRNA(Ile) + Diphosphate in the cytosol. Isoleucyl-tRNA synthetase (EC 6.1.1.5), encoded by ileS [b0026].
- ATP + L-Leucine + TRNA(Leu) → AMP + L-Leucyl-tRNA(Leu) + Diphosphate in the cytosol. Leucyl-tRNA synthetase (EC 6.1.1.4), encoded by leuS [b0642].
- ATP + L-Lysine + TRNA(Lys) → AMP + L-Lysine-tRNA (Lys) + Diphosphate in the cytosol. Lysyl-tRNA synthetase (EC 6.1.1.6), encoded by lysU [b4129] or lysS [b2890].
- ATP + L-Methionine + TRNA(Met) → AMP + L-Methionyl-tRNA (Met) + Diphosphate in the cytosol. Methionyl-tRNA synthetase (EC 6.1.1.10), encoded by metG [b2114].
- 10-Formyltetrahydrofolate + L-Methionyl-tRNA (Met) → N-Formylmethionyl-tRNA + H+ + 5,6,7,8-Tetrahydrofolate in the cytosol. Methionyl-tRNA formyltransferase (EC 2.1.2.9), encoded by fmt [b3288].
- ATP + L-Phenylalanine + TRNA(Phe) → AMP + L-Phenylalanyl-tRNA(Phe) + Diphosphate in the cytosol. Phenylalanyl-tRNA synthetase (EC 6.1.1.20), encoded by pheT [b1713] and pheS [b1714].
- ATP + L-Proline + TRNA(Pro) → AMP + Diphosphate + L-Prolyl-tRNA(Pro) in the cytosol. Prolyl-tRNA synthetase (EC 6.1.1.15), encoded by proS [b0194].
- ATP + L-Serine + TRNA(Ser) → AMP + Diphosphate + L-Seryl-tRNA(Ser) in the cytosol. Seryl-tRNA synthetase (EC 6.1.1.11), encoded by serS [b0893].
- ATP + L-Serine + TRNA(SeCys) → AMP + Diphosphate + L-Seryl-tRNA(Sec) in the cytosol. Seryl-tRNA synthetase (selenocystein) (EC 6.1.1.11), encoded by serS [b0893].
- Selenophosphate + L-Seryl-tRNA(Sec) → H+ + Phosphate + L-Selenocysteinyl-tRNA(Sec) in the cytosol. Selenocysteine synthase (EC 2.9.1.1), encoded by selA [b3591].
- ATP + L-Threonine + TRNA(Thr) → AMP + Diphosphate + L-Threonyl-tRNA(Thr) in the cytosol. Threonyl-tRNA synthetase (EC 6.1.1.3), encoded by thrS [b1719].
- ATP + TRNA(Trp) + L-Tryptophan → AMP + Diphosphate + L-Tryptophanyl-tRNA(Trp) in the cytosol. Tryptophanyl-tRNA synthetase (EC 6.1.1.2), encoded by trpS [b3384].
- ATP + TRNA(Tyr) + L-Tyrosine → AMP + Diphosphate + L-Tyrosyl-tRNA(Tyr) in the cytosol. Tyrosyl-tRNA synthetase (EC 6.1.1.1), encoded by tyrS [b1637].
- ATP + TRNA(Val) + L-Valine → AMP + Diphosphate + L-Valyl-tRNA(Val) in the cytosol. Valyl-tRNA synthetase (EC 6.1.1.9), encoded by valS [b4258].

Genes: alaS, argS, asnS, aspS, cysS, fmt, glnS, glyS, glyQ, hisS, ileS, leuS, lysU, lysS, metG, pheT, pheS, proS, selA, serS, thrS, trpS, tyrS, valS

Subsystem: tRNA Charging